Drug metabolism - other enzymes in Chryseobacterium gallinarum
Subsystem of 1324352.13 (emmamglass/ProbioticsAndWomensHealth), a genome-scale metabolic model of Chryseobacterium gallinarum. It holds 12 reactions and 11 genes.
The model file names no subsystems; reactions are grouped by the subsystem or pathway that their identifiers have in BiGG, VMH, KEGG or MetaCyc, so a group may be only a fragment of its pathway.
Gene identifiers with a prefix, such as carh:EGY05_07305, appear to be sequence matches in KEGG and can belong to other species.

1. 5-fluorouridine:phosphate alpha-D-ribosyltransferase (rxn11757_c), EC 2.4.2.3
   Ribose 1-phosphate + 5-FU → 5-Fluorouridine + Phosphate  (cytosol)
   Genes: carh:EGY05_07305

2. ATP:5-fluorouridine 5'-phosphotransferase (rxn11760_c), EC 2.7.1.48
   ATP + 5-Fluorouridine ⇌ 5-Fluorouridine monophosphate + ADP + H+  (cytosol)
   Genes: cgn:OK18_18630

3. acetyl-CoA:acetylhydrazine N-acetyltransferase (rxn11778_c), EC 2.3.1.5
   Acetylhydrazine + Acetyl-CoA → Diacetylhydrazine + CoA  (cytosol)
   Genes: mjd:JDM601_0190

4. acetyl-CoA: isoniazid N-acetyltransferase (rxn11776_c), EC 2.3.1.5
   Isoniazid + Acetyl-CoA → N-Acetylisoniazid + CoA  (cytosol)
   Genes: mjd:JDM601_0190

5. ATP:5-fluorodeoxyuridine 5'-phosphotransferase (rxn11761_c), EC 2.7.1.21
   Floxuridine + ATP ⇌ 5-Fluorodeoxyuridine monophosphate + ADP + H+  (cytosol)
   Genes: cgn:OK18_07675

6. 5'-deoxy-5-fluorocytidine aminohydrolase (rxn11749_c), EC 3.5.4.5
   5'-Deoxy-5-fluorocytidine + H2O + H+ ⇌ Doxifluridine + NH3  (cytosol)
   Genes: cgn:OK18_01840 or dau:Daud_2046 or cgn:OK18_04845

7. 6-Methylthiopurine 5'-Monophosphate Ribonucleotide:Diphosphate Phospho-D-Ribosyltransferase (rxn11766_c), EC 2.4.2.8
   6-Methylmercaptopurine + PRPP ⇌ 6-Methylthioinosine-5'-monophosphate + PPi + H+  (cytosol)
   Genes: cgn:OK18_13190

8. 6-Thioinosine 5'-Monophosphate:Diphosphate Phospho-D-Ribosyltransferase (rxn11765_c), EC 2.4.2.8
   Mercaptopurine + PRPP ⇌ 6-Thioinosine 5'-monophosphate + PPi + H+  (cytosol)
   Genes: cgn:OK18_13190

9. 6-thioinosine 5'-monophosphate:NAD+ oxidoreductase (rxn11768_c), EC 1.1.1.205
   6-Thioinosine 5'-monophosphate + H2O + NAD ⇌ 6-Thioxanthine 5'-monophosphate + NADH + H+  (cytosol)
   Genes: cgn:OK18_05855

10. 6-Thioxanthine 5'-Monophosphate:L-Glutamine Amido-Ligase (Amp-Forming) (rxn11772_c), EC 6.3.5.2
   H2O + ATP + L-Glutamine + 6-Thioxanthine 5'-monophosphate ⇌ 6-Thioguanosine monophosphate + PPi + AMP + L-Glutamate + 3 H+  (cytosol)
   Genes: cgn:OK18_15420

11. 6-Thioguanosine Monophosphate:Diphosphate Phospho-D-Ribosyltransferase (rxn11773_c), EC 2.4.2.8
   Thioguanine + PRPP ⇌ PPi + H+ + 6-Thioguanosine monophosphate  (cytosol)
   Genes: cgn:OK18_13190

12. 5-Fluorouridine Monophosphate:Diphosphate Phospho-Alpha-D-Ribosyl-Transferase (rxn11759_c), EC 2.4.2.10
   PRPP + 5-FU → 5-Fluorouridine monophosphate + PPi + H+  (cytosol)
   Genes: cgn:OK18_03685